A KEGG organism pathway
Organism: Mycoplasmoides genitalium M2288 (Prokaryotes > Bacteria > Mycoplasmatota > Mycoplasmoides)
Derived from the reference map by orthology, which does not show that the pathway is active here.

Reaction sequence 1
Step 1: Acetyl-CoA <=> Acetyl phosphate. Acetyl-CoA + Orthophosphate <=> CoA + Acetyl phosphate (R00230, EC 2.3.1.8). Catalysed by phosphate acetyltransferase: eutD (CM5_01770).
Step 2: Acetyl phosphate <=> Acetate. ATP + Acetate <=> ADP + Acetyl phosphate (R00315, EC 2.7.2.1). Catalysed by acetate kinase: CM5_02115.

Name of this pathway: Taurine and hypotaurine metabolism - Mycoplasmoides genitalium M2288
KEGG pathway mgu00430
Class: Metabolism > Metabolism of other amino acids

Modules complete in this genome
Phosphate acetyltransferase-acetate kinase pathway, acetyl-CoA => acetate (M00579)
